Roseburia intestinalis L1-82 (cgj-tang/MAMBO_MCMC_run): Aminosugar metabolism
Organism: Roseburia intestinalis
6 reactions and 9 genes.
The model file names no subsystems; reactions are grouped by the subsystem or pathway that their identifiers have in BiGG, VMH, KEGG or MetaCyc, so a group may be only a fragment of its pathway.

1. N-acetylglucosamine 2-epimerase (ACGAM2E), EC 5.1.3.8
   N-acetyl-D-glucosamine <-> N-acetyl-D-mannosamine  (cytosol)
   Genes: 0000000.0.peg.365

2. N-acetylneuraminate synthase (ACNAMS), EC 2.5.1.56, 4.1.3.19
   N-acetyl-D-mannosamine + H2O + Phosphoenolpyruvate -> N-acetylneuraminate + phosphate  (cytosol)
   Genes: 0000000.0.peg.620

3. CMP sialic acid synthase (CMPSAS), EC 2.7.7.43
   N-acetylneuraminate + CTP -> CMP-N-acetyl-beta-neuraminate(2-) + Diphosphate  (cytosol)
   Genes: 0000000.0.peg.1980 or 0000000.0.peg.2707 or 0000000.0.peg.679

4. CDPglucose 4,6-hydro-lyase (CDPGHL), EC 4.2.1.45
   CDPglucose -> CDP-4-dehydro-6-deoxy-D-glucose + H2O  (cytosol)
   Genes: 0000000.0.peg.1331

5. beta-1,4-N-acetylmannosaminyltransferase (UACMAMAT), EC 2.4.1.187
   UDP-N-acetyl-D-mannosamine + Undecaprenyl diphospho N-acetyl-glucosamine <-> N-Acetyl-beta-D-mannosaminyl-1,4-N-acetyl-D- glucosaminyldiphosphoundecaprenol + H+ + UDP  (cytosol)
   Genes: 0000000.0.peg.544 or 0000000.0.peg.60

6. UDP-N-acetylglucosamine 1-carboxyvinyltransferase (EC 2.5.1.7) (UAGCVT_r)
   Phosphoenolpyruvate + UDP-N-acetyl-alpha-D-glucosamine(2-) <-> phosphate + UDP-N-acetyl-3-O-(1-carboxyvinyl)-D-glucosamine  (cytosol)
   Genes: 0000000.0.peg.1015

Genes: 0000000.0.peg.365, 0000000.0.peg.620, 0000000.0.peg.1331, 0000000.0.peg.1980, 0000000.0.peg.2707, 0000000.0.peg.679, 0000000.0.peg.544, 0000000.0.peg.60, 0000000.0.peg.1015